A KEGG organism pathway
Organism: Mycobacterium sp. MCS (Prokaryotes > Bacteria > Actinomycetota > Mycobacterium) (part 2 of 3)
Projected from a reference pathway through KEGG orthologs, so not all of it need apply to this organism.

Further reactions
3-Oxopropanoate <=> Acetyl-CoA. 3-Oxopropanoate + CoA + NAD+ <=> Acetyl-CoA + CO2 + NADH + H+ (R00705, EC 1.2.1.18, 1.2.1.27). Catalysed by malonate-semialdehyde dehydrogenase (acetylating) / methylmalonate-semialdehyde dehydrogenase: Mmcs_0348, Mmcs_1064.
3-Oxopropanoate <=> Acetyl-CoA. 3-Oxopropanoate + CoA + NADP+ <=> Acetyl-CoA + CO2 + NADPH + H+ (R00706, EC 1.2.1.18). Catalysed by malonate-semialdehyde dehydrogenase (acetylating) / methylmalonate-semialdehyde dehydrogenase: Mmcs_0348, Mmcs_1064.
D-Fructose 6-phosphate <=> D-Fructose 1,6-bisphosphate. ATP + D-Fructose 6-phosphate <=> ADP + D-Fructose 1,6-bisphosphate (R00756, EC 2.7.1.11). Catalysed by 6-phosphofructokinase 2: Mmcs_3412; ATP-dependent phosphofructokinase / diphosphate-dependent phosphofructokinase: Mmcs_1892.
cis-4,5-Dihydroxycyclohexa-1(6),2-diene-1,2-dicarboxylate <=> 4,5-Dihydroxyphthalate. cis-4,5-Dihydroxycyclohexa-1(6),2-diene-1,2-dicarboxylate + NAD+ <=> 4,5-Dihydroxyphthalate + NADH + H+ (R05275, EC 1.3.1.64). Catalysed by phthalate 4,5-cis-dihydrodiol dehydrogenase: Mmcs_5443.
Nitrite <=> Ammonia. Ammonia + 3 NADP+ + 2 H2O <=> Nitrite + 3 NADPH + 3 H+ (R00789, EC 1.7.1.4). Catalysed by nitrite reductase [NAD(P)H] small subunit: Mmcs_3232; nitrite reductase [NAD(P)H] large subunit: Mmcs_3231.
Anthranilate <=> Catechol. Anthranilate + Oxygen + NADH + H+ <=> Catechol + Ammonia + CO2 + NAD+ (R00823, EC 1.14.12.1). Catalysed by anthranilate 1,2-dioxygenase large subunit: Mmcs_1646; anthranilate 1,2-dioxygenase small subunit: Mmcs_1647.
Anthranilate <=> Catechol. Anthranilate + Oxygen + NADPH + H+ <=> Catechol + Ammonia + CO2 + NADP+ (R00825, EC 1.14.12.1). Catalysed by anthranilate 1,2-dioxygenase large subunit: Mmcs_1646; anthranilate 1,2-dioxygenase small subunit: Mmcs_1647.
(Z)-But-2-ene-1,2,3-tricarboxylate <=> (2S,3R)-3-Hydroxybutane-1,2,3-tricarboxylate. (2S,3R)-3-Hydroxybutane-1,2,3-tricarboxylate <=> (Z)-But-2-ene-1,2,3-tricarboxylate + H2O (R04425, EC 4.2.1.99). Catalysed by aconitate hydratase A / 2-methylisocitrate dehydratase: Mmcs_2449.
(S)-Malate <=> Oxaloacetate. (S)-Malate + Quinone <=> Oxaloacetate + Hydroquinone (R00361, EC 1.1.5.4). Catalysed by malate dehydrogenase (quinone): Mmcs_2069.
Nitric oxide <=> Nitrous oxide. 2 Nitric oxide + 2 Ferrocytochrome c + 2 H+ <=> Nitrous oxide + 2 Ferricytochrome c + H2O (R00294, EC 1.7.2.5). Catalysed by nitric oxide reductase subunit B: Mmcs_1569.
Acetaldehyde <=> Acetate. Acetaldehyde + NAD+ + H2O <=> Acetate + NADH + H+ (R00710, EC 1.2.1.3). Catalysed by aldehyde dehydrogenase (NAD+): Mmcs_0090, Mmcs_0217, Mmcs_0307, Mmcs_1781, Mmcs_2008, Mmcs_2542, Mmcs_3676, Mmcs_4395, Mmcs_4578.
Acetate <=> Acetyl-CoA. ATP + Acetate + CoA <=> ADP + Acetyl-CoA + Orthophosphate (R00229, EC 6.2.1.13). Catalysed by acetate---CoA ligase (ADP-forming): Mmcs_1512.
Acetaldehyde <=> Acetate. Acetaldehyde + NADP+ + H2O <=> Acetate + NADPH + H+ (R00711, EC 1.2.1.-). Catalysed by aldehyde dehydrogenase: Mmcs_0627.
Glycolate <=> Glyoxylate. Glycolate + Oxygen <=> Glyoxylate + Hydrogen peroxide (R00475, EC 1.1.3.15). Catalysed by glycolate dehydrogenase FAD-linked subunit: Mmcs_3961.
Glycolate <=> Glyoxylate. Glycolate + Acceptor <=> Glyoxylate + Reduced acceptor (R00476, EC 1.1.99.14). Catalysed by glycolate dehydrogenase FAD-linked subunit: Mmcs_3961.
Succinate + 2-Hydroxy-2,4-pentadienoate <=> 2-Hydroxy-6-oxonona-2,4-diene-1,9-dioate. 2-Hydroxy-2,4-pentadienoate + Succinate <=> 2-Hydroxy-6-oxonona-2,4-diene-1,9-dioate + H2O (R02603, EC 3.7.1.14). Catalysed by 2-hydroxy-6-oxonona-2,4-dienedioate hydrolase: Mmcs_1679, Mmcs_3688, Mmcs_3787, Mmcs_5440.
(S)-Malate <=> Glyoxylate. (S)-Malate + CoA <=> Acetyl-CoA + H2O + Glyoxylate (R00472, EC 2.3.3.9). Catalysed by malate synthase: Mmcs_2817.
Pyruvate <=> Phosphoenolpyruvate. ATP + Pyruvate <=> ADP + Phosphoenolpyruvate (R00200, EC 2.7.1.40). Catalysed by pyruvate kinase: Mmcs_0383, Mmcs_3042.
Phosphoenolpyruvate <=> Enolpyruvoyl-2-diphospho-5'-guanosine. Phosphoenolpyruvate + GTP <=> Enolpyruvoyl-2-diphospho-5'-guanosine + Diphosphate (R12646, EC 2.7.7.105). Catalysed by 2-phospho-L-lactate/phosphoenolpyruvate guanylyltransferase: Mmcs_1926.
Enolpyruvoyl-2-diphospho-5'-guanosine + 7,8-Didemethyl-8-hydroxy-5-deazariboflavin <=> Dehydro coenzyme F420-0. Enolpyruvoyl-2-diphospho-5'-guanosine + 7,8-Didemethyl-8-hydroxy-5-deazariboflavin <=> GMP + Dehydro coenzyme F420-0 (R12648, EC 2.7.8.28). Catalysed by LPPG:FO 2-phospho-L-lactate transferase: Mmcs_1324.
Dehydro coenzyme F420-0 <=> Coenzyme F420-0. Coenzyme F420-0 + FMN <=> Dehydro coenzyme F420-0 + Reduced FMN (R12720, EC 1.3.8.17). Catalysed by dehydro coenzyme F420 reductase / coenzyme F420-0:L-glutamate ligase / coenzyme F420-1:gamma-L-glutamate ligase: Mmcs_1323.
Pyruvate <=> Acetyl-CoA. Pyruvate + CoA + NAD+ <=> Acetyl-CoA + CO2 + NADH + H+ (R00209, EC 1.2.1.104). Catalysed by pyruvate dehydrogenase E1 component subunit alpha: Mmcs_1091; pyruvate dehydrogenase E1 component subunit beta: Mmcs_1092; pyruvate dehydrogenase E1 component: Mmcs_3362; dihydrolipoyl dehydrogenase: Mmcs_0631; pyruvate dehydrogenase E2 component (dihydrolipoyllysine-residue acetyltransferase): Mmcs_1093, Mmcs_3313.
Pyruvate + Succinate semialdehyde <=> 2,4-Dihydroxyhept-2-enedioate. Succinate semialdehyde + Pyruvate <=> 2,4-Dihydroxyhept-2-enedioate (R01647, EC 4.1.2.52). Catalysed by 4-hydroxy-2-oxoheptanedioate aldolase: Mmcs_2022.
Succinate semialdehyde <=> Succinate. Succinate semialdehyde + NAD+ + H2O <=> Succinate + NADH + H+ (R00713, EC 1.2.1.16). Catalysed by succinate-semialdehyde dehydrogenase / glutarate-semialdehyde dehydrogenase: Mmcs_4333.
Succinate semialdehyde <=> Succinate. Succinate semialdehyde + NADP+ + H2O <=> Succinate + NADPH + H+ (R00714, EC 1.2.1.16, 1.2.1.79). Catalysed by succinate-semialdehyde dehydrogenase / glutarate-semialdehyde dehydrogenase: Mmcs_4333.
(S)-3-Hydroxybutanoyl-CoA <=> Acetoacetyl-CoA. (S)-3-Hydroxybutanoyl-CoA + NADP+ <=> Acetoacetyl-CoA + NADPH + H+ (R01976, EC 1.1.1.157). Catalysed by 3-hydroxybutyryl-CoA dehydrogenase: Mmcs_0637.
4-Methylcatechol <=> 3-Methyl-cis,cis-hexadienedioate. 4-Methylcatechol + Oxygen <=> 3-Methyl-cis,cis-hexadienedioate (R05299, EC 1.13.11.1). Catalysed by catechol 1,2-dioxygenase: Mmcs_1376.
Oxaloacetate <=> Phosphoenolpyruvate. GTP + Oxaloacetate <=> GDP + Phosphoenolpyruvate + CO2 (R00431, EC 4.1.1.32). Catalysed by phosphoenolpyruvate carboxykinase (GTP): Mmcs_0176.
Oxaloacetate <=> Phosphoenolpyruvate. ITP + Oxaloacetate <=> IDP + Phosphoenolpyruvate + CO2 (R00726, EC 4.1.1.32). Catalysed by phosphoenolpyruvate carboxykinase (GTP): Mmcs_0176.
Adipyl-CoA <=> 5-Carboxy-2-pentenoyl-CoA. Adipyl-CoA + FAD <=> 5-Carboxy-2-pentenoyl-CoA + FADH2 (R06943, EC 1.3.99.-). Catalysed by acyl-CoA dehydrogenase: Mmcs_1756.
L-Glutamate <=> L-Glutamine. 2 L-Glutamate + NADP+ <=> L-Glutamine + 2-Oxoglutarate + NADPH + H+ (R00114, EC 1.4.1.13). Catalysed by glutamate synthase (NADPH) large chain: Mmcs_3044, Mmcs_5066; glutamate synthase (NADPH) small chain: Mmcs_3043, Mmcs_5065.
L-Glutamate <=> 2-Oxoglutarate. L-Glutamate + NAD+ + H2O <=> 2-Oxoglutarate + Ammonia + NADH + H+ (R00243, EC 1.4.1.2). Catalysed by glutamate dehydrogenase: Mmcs_3614.
2-Oxoglutarate <=> Succinyl-CoA. 2-Oxoglutarate + CoA + NAD+ <=> Succinyl-CoA + CO2 + NADH + H+ (R08549, EC 1.2.1.105). Catalysed by dihydrolipoyl dehydrogenase: Mmcs_0631; multifunctional 2-oxoglutarate metabolism enzyme: Mmcs_3973.
L-Glutamate <=> 4-Aminobutanoate. L-Glutamate <=> 4-Aminobutanoate + CO2 (R00261, EC 4.1.1.15). Catalysed by glutamate decarboxylase: Mmcs_1145.
4-Aminobutanoate <=> Succinate semialdehyde. 4-Aminobutanoate + 2-Oxoglutarate <=> Succinate semialdehyde + L-Glutamate (R01648, EC 2.6.1.19). Catalysed by 4-aminobutyrate aminotransferase / (S)-3-amino-2-methylpropionate transaminase / 5-aminovalerate transaminase: Mmcs_2274.
L-Glutamate <=> L-Glutamyl-tRNA(Glu). tRNA(Glu) + L-Glutamate + ATP <=> L-Glutamyl-tRNA(Glu) + Diphosphate + AMP (R05578, EC 6.1.1.17). Catalysed by glutamyl-tRNA synthetase: Mmcs_1919, Mmcs_4941.
L-Glutamyl-tRNA(Glu) <=> (S)-4-Amino-5-oxopentanoate. L-Glutamyl-tRNA(Glu) + NADPH + H+ <=> (S)-4-Amino-5-oxopentanoate + tRNA(Glu) + NADP+ (R04109, EC 1.2.1.70). Catalysed by glutamyl-tRNA reductase: Mmcs_0676.
(S)-4-Amino-5-oxopentanoate <=> 5-Aminolevulinate. 5-Aminolevulinate <=> (S)-4-Amino-5-oxopentanoate (R02272, EC 5.4.3.8). Catalysed by glutamate-1-semialdehyde 2,1-aminomutase: Mmcs_0690.
5-Aminolevulinate <=> Porphobilinogen. 2 5-Aminolevulinate <=> Porphobilinogen + 2 H2O (R00036, EC 4.2.1.24). Catalysed by porphobilinogen synthase: Mmcs_0679.
Porphobilinogen <=> Hydroxymethylbilane. 4 Porphobilinogen + H2O <=> Hydroxymethylbilane + 4 Ammonia (R00084, EC 2.5.1.61). Catalysed by hydroxymethylbilane synthase: Mmcs_0677.
Hydroxymethylbilane <=> Uroporphyrinogen III. Hydroxymethylbilane <=> Uroporphyrinogen III + H2O (R03165, EC 4.2.1.75). Catalysed by uroporphyrinogen-III synthase: Mmcs_0263; uroporphyrinogen III methyltransferase / synthase: Mmcs_0678.
Uroporphyrinogen III <=> Precorrin 2. 2 S-Adenosyl-L-methionine + Uroporphyrinogen III <=> 2 S-Adenosyl-L-homocysteine + Precorrin 2 (R03194, EC 2.1.1.107). Catalysed by uroporphyrin-III C-methyltransferase / precorrin-2 dehydrogenase / sirohydrochlorin ferrochelatase: Mmcs_2074; uroporphyrinogen III methyltransferase / synthase: Mmcs_0678.
Precorrin 2 <=> Sirohydrochlorin. Precorrin 2 + NAD+ <=> Sirohydrochlorin + NADH + H+ (R03947, EC 1.3.1.76). Catalysed by uroporphyrin-III C-methyltransferase / precorrin-2 dehydrogenase / sirohydrochlorin ferrochelatase: Mmcs_2074.
Isocitrate <=> Glyoxylate. Isocitrate <=> Succinate + Glyoxylate (R00479, EC 4.1.3.1). Catalysed by isocitrate/methylisocitrate lyase: Mmcs_0187, Mmcs_0636.
3-Phospho-D-glycerate <=> 3-Phosphonooxypyruvate. 3-Phospho-D-glycerate + NAD+ <=> 3-Phosphonooxypyruvate + NADH + H+ (R01513, EC 1.1.1.95). Catalysed by D-3-phosphoglycerate dehydrogenase / 2-oxoglutarate reductase: Mmcs_1910.
D-Fructose 6-phosphate <=> D-Erythrose 4-phosphate. D-Fructose 6-phosphate + Orthophosphate <=> Acetyl phosphate + D-Erythrose 4-phosphate + H2O (R00761, EC 4.1.2.22). Catalysed by xylulose-5-phosphate/fructose-6-phosphate phosphoketolase: Mmcs_2793.
D-Fructose 6-phosphate <=> D-Fructose 1,6-bisphosphate. Diphosphate + D-Fructose 6-phosphate <=> Orthophosphate + D-Fructose 1,6-bisphosphate (R00764, EC 2.7.1.90). Catalysed by ATP-dependent phosphofructokinase / diphosphate-dependent phosphofructokinase: Mmcs_1892.
D-Ribose 5-phosphate <=> 5-Phospho-alpha-D-ribose 1-diphosphate. ATP + D-Ribose 5-phosphate <=> AMP + 5-Phospho-alpha-D-ribose 1-diphosphate (R01049, EC 2.7.6.1). Catalysed by ribose-phosphate pyrophosphokinase: Mmcs_4249.
Hydrogen sulfide + O-Acetyl-L-serine <=> Acetate + L-Cysteine. O-Acetyl-L-serine + Hydrogen sulfide <=> L-Cysteine + Acetate (R00897, EC 2.5.1.47). Catalysed by cysteine synthase: Mmcs_4827.
L-Serine <=> 5,10-Methylenetetrahydromethanopterin. L-Serine + 5,6,7,8-Tetrahydromethanopterin <=> 5,10-Methylenetetrahydromethanopterin + Glycine + H2O (R09099, EC 2.1.2.1). Catalysed by glycine hydroxymethyltransferase: Mmcs_4131.
2-Phospho-D-glycerate <=> 3-Phospho-D-glycerate (R01518, EC 5.4.2.11). Catalysed by 2,3-bisphosphoglycerate-dependent phosphoglycerate mutase: Mmcs_0659.
alpha-D-Glucose 6-phosphate <=> beta-D-Fructose 6-phosphate (R02740, EC 5.3.1.9). Catalysed by glucose-6-phosphate isomerase: Mmcs_4334.
Toluate <=> cis-1,2-Dihydroxy-4-methylcyclohexa-3,5-diene-1-carboxylate. Toluate + Oxygen + NADPH + H+ <=> cis-1,2-Dihydroxy-4-methylcyclohexa-3,5-diene-1-carboxylate + NADP+ (R05291, EC 1.14.12.-). Catalysed by benzoate/toluate 1,2-dioxygenase subunit alpha: Mmcs_1373; benzoate/toluate 1,2-dioxygenase subunit beta: Mmcs_1372; benzoate/toluate 1,2-dioxygenase reductase component: Mmcs_1371.
Homogentisate <=> 4-Maleylacetoacetate. Homogentisate + Oxygen <=> 4-Maleylacetoacetate (R02519, EC 1.13.11.5). Catalysed by homogentisate 1,2-dioxygenase: Mmcs_1591.
3,4-Dihydroxybenzoate <=> 3-Carboxy-cis,cis-muconate. 3,4-Dihydroxybenzoate + Oxygen <=> 3-Carboxy-cis,cis-muconate (R01631, EC 1.13.11.3). Catalysed by protocatechuate 3,4-dioxygenase, alpha subunit: Mmcs_1649, Mmcs_1699; protocatechuate 3,4-dioxygenase, beta subunit: Mmcs_1698.
Formate <=> CO2. Formate + NAD+ <=> H+ + CO2 + NADH (R00519, EC 1.17.1.9). Catalysed by formate dehydrogenase major subunit: Mmcs_5220; formate dehydrogenase iron-sulfur subunit: Mmcs_5221.
Benzoate <=> (1R,6S)-1,6-Dihydroxycyclohexa-2,4-diene-1-carboxylate. Benzoate + NADPH + H+ + Oxygen <=> (1R,6S)-1,6-Dihydroxycyclohexa-2,4-diene-1-carboxylate + NADP+ (R05622, EC 1.14.12.10). Catalysed by benzoate/toluate 1,2-dioxygenase subunit alpha: Mmcs_1373; benzoate/toluate 1,2-dioxygenase subunit beta: Mmcs_1372; benzoate/toluate 1,2-dioxygenase reductase component: Mmcs_1371.
S-(Hydroxymethyl)glutathione <=> S-Formylglutathione. S-(Hydroxymethyl)glutathione + NAD+ <=> S-Formylglutathione + NADH + H+ (R06983, EC 1.1.1.284). Catalysed by S-(hydroxymethyl)glutathione dehydrogenase / alcohol dehydrogenase: Mmcs_0137, Mmcs_4585.
Methylamine <=> N-Methyl-L-glutamate. Methylamine + L-Glutamate <=> Ammonia + N-Methyl-L-glutamate (R01586, EC 2.1.1.21). Catalysed by methylamine---glutamate N-methyltransferase subunit A: Mmcs_4893; methylamine---glutamate N-methyltransferase subunit B: Mmcs_4894; methylamine---glutamate N-methyltransferase subunit C: Mmcs_4895.
D-Gluconic acid <=> 6-Phospho-D-gluconate. ATP + D-Gluconic acid <=> ADP + 6-Phospho-D-gluconate (R01737, EC 2.7.1.12). Catalysed by gluconokinase: Mmcs_5328.
L-Aspartate 4-semialdehyde <=> (2S,4S)-4-Hydroxy-2,3,4,5-tetrahydrodipicolinate. L-Aspartate 4-semialdehyde + Pyruvate <=> (2S,4S)-4-Hydroxy-2,3,4,5-tetrahydrodipicolinate + H2O (R10147, EC 4.3.3.7). Catalysed by 4-hydroxy-tetrahydrodipicolinate synthase: Mmcs_1696, Mmcs_2116, Mmcs_2614.
Ectoine <=> 5-Hydroxyectoine. Ectoine + 2-Oxoglutarate + Oxygen <=> 5-Hydroxyectoine + Succinate + CO2 (R08050, EC 1.14.11.55). Catalysed by ectoine hydroxylase: Mmcs_4193.
Pimeloyl-CoA <=> 6-Carboxyhex-2-enoyl-CoA. Pimeloyl-CoA + NAD+ <=> 6-Carboxyhex-2-enoyl-CoA + NADH + H+ (R05311, EC 1.3.1.62). Catalysed by pimeloyl-CoA dehydrogenase large subunit: Mmcs_5118; pimeloyl-CoA dehydrogenase small subunit: Mmcs_1742.
3-Hydroxypimeloyl-CoA <=> 3-Oxopimeloyl-CoA. 3-Hydroxypimeloyl-CoA + NAD+ <=> 3-Oxopimeloyl-CoA + NADH + H+ (R05305, EC 1.1.1.35). Catalysed by 3-hydroxyacyl-CoA dehydrogenase / enoyl-CoA hydratase / 3-hydroxybutyryl-CoA epimerase: Mmcs_1516, Mmcs_4492.
3-Oxopimeloyl-CoA <=> Glutaryl-CoA. 3-Oxopimeloyl-CoA + CoA <=> Glutaryl-CoA + Acetyl-CoA (R05586, EC 2.3.1.16). Catalysed by acetyl-CoA acyltransferase: Mmcs_1769, Mmcs_3796, Mmcs_4678, Mmcs_4690, Mmcs_2317, Mmcs_3741, Mmcs_4080, Mmcs_4174.
Xanthine <=> Urate. Xanthine + NAD+ + H2O <=> Urate + NADH + H+ (R02103, EC 1.17.1.4). Catalysed by xanthine dehydrogenase YagR molybdenum-binding subunit: Mmcs_0437; xanthine dehydrogenase YagS FAD-binding subunit: Mmcs_0438; xanthine dehydrogenase YagT iron-sulfur-binding subunit: Mmcs_0439.
5-Hydroxy-2-oxo-4-ureido-2,5-dihydro-1H-imidazole-5-carboxylate <=> (S)-Allantoin. 5-Hydroxy-2-oxo-4-ureido-2,5-dihydro-1H-imidazole-5-carboxylate <=> (S)-Allantoin + CO2 (R06604, EC 4.1.1.97). Catalysed by 2-oxo-4-hydroxy-4-carboxy-5-ureidoimidazoline decarboxylase: Mmcs_4780.
(S)-Allantoin <=> Allantoate. (S)-Allantoin + H2O <=> Allantoate (R02425, EC 3.5.2.5). Catalysed by allantoinase: Mmcs_2039.
Allantoate <=> (S)-Ureidoglycolate + Urea. Allantoate + H2O <=> (S)-Ureidoglycolate + Urea (R02422, EC 3.5.3.4). Catalysed by allantoicase: Mmcs_4781.
Urea <=> HCO3- + Ammonia. Urea + 2 H2O <=> HCO3- + 2 Ammonia (R13420, EC 3.5.1.5). Catalysed by urease subunit alpha: Mmcs_2805; urease subunit beta: Mmcs_2806; urease subunit gamma: Mmcs_2807.
Ammonia <=> L-Glutamine. ATP + L-Glutamate + Ammonia <=> ADP + Orthophosphate + L-Glutamine (R00253, EC 6.3.1.2). Catalysed by glutamine synthetase: Mmcs_0233, Mmcs_0512, Mmcs_0870, Mmcs_2057, Mmcs_2754, Mmcs_3320, Mmcs_3328, Mmcs_4892, Mmcs_5344.
(S)-Allantoin <=> (R)(-)-Allantoin (R03925, EC 5.1.99.3). Catalysed by allantoin racemase: Mmcs_1006.
Acrylic acid <=> Acrylamide. Acrylic acid + Ammonia <=> Acrylamide + H2O (R05551, EC 3.5.1.4). Catalysed by amidase: Mmcs_1995, Mmcs_2705, Mmcs_3451, Mmcs_5150, Mmcs_5293.
3'-Phosphoadenylyl sulfate <=> Adenylyl sulfate. 3'-Phosphoadenylyl sulfate + H2O <=> Adenylyl sulfate + Orthophosphate (R00508, EC 3.1.3.7). Catalysed by 3'(2'), 5'-bisphosphate nucleotidase: Mmcs_3154, Mmcs_3917; bifunctional oligoribonuclease and PAP phosphatase NrnA: Mmcs_2084.
O-Succinyl-L-homoserine + Hydrogen sulfide <=> L-Homocysteine + Succinate (R01288, EC 2.5.1.48, 2.5.1.-). Catalysed by cystathionine gamma-synthase: Mmcs_4146; O-succinylhomoserine sulfhydrylase: Mmcs_0526.
Hydrogen sulfide <=> Polysulfide. n Hydrogen sulfide + n Quinone <=> Polysulfide + n Hydroquinone (R10152, EC 1.8.5.4). Catalysed by sulfide:quinone oxidoreductase: Mmcs_0355, Mmcs_5311.
3-Oxoadipate <=> 3-Oxoadipyl-CoA. Succinyl-CoA + 3-Oxoadipate <=> Succinate + 3-Oxoadipyl-CoA (R02990, EC 2.8.3.6). Catalysed by 3-oxoadipate CoA-transferase, alpha subunit: Mmcs_1702; 3-oxoadipate CoA-transferase, beta subunit: Mmcs_1703.
Methanethiol <=> Hydrogen sulfide. Methanethiol + Oxygen + H2O <=> Hydrogen sulfide + Formaldehyde + Hydrogen peroxide (R01851, EC 1.8.3.4). Catalysed by methanethiol oxidase: Mmcs_0498.
Methanethiol <=> Dimethyl sulfide. S-Adenosyl-L-methionine + Methanethiol <=> S-Adenosyl-L-homocysteine + Dimethyl sulfide (R11546, EC 2.1.1.334). Catalysed by methanethiol S-methyltransferase: Mmcs_3486.
Thiosulfate <=> Sulfite. Thiosulfate + Cyanide ion <=> Sulfite + Thiocyanate (R01931, EC 2.8.1.1). Catalysed by thiosulfate/3-mercaptopyruvate sulfurtransferase: Mmcs_1291, Mmcs_2523, Mmcs_4529, Mmcs_4720.
D-Glucose 1-phosphate <=> UDP-glucose. UTP + D-Glucose 1-phosphate <=> Diphosphate + UDP-glucose (R00289, EC 2.7.7.9). Catalysed by UTP--glucose-1-phosphate uridylyltransferase: Mmcs_4290.
UDP-glucose <=> UDP-glucuronate. UDP-glucose + H2O + 2 NAD+ <=> UDP-glucuronate + 2 NADH + 2 H+ (R00286, EC 1.1.1.22). Catalysed by UDPglucose 6-dehydrogenase: Mmcs_0931, Mmcs_3113.
O-Phospho-L-serine <=> L-Serine. O-Phospho-L-serine + H2O <=> L-Serine + Orthophosphate (R00582, EC 3.1.3.3). Catalysed by phosphoserine phosphatase: Mmcs_1853, Mmcs_5506.
Ethanol <=> Acetaldehyde. Ethanol + NADP+ <=> Acetaldehyde + NADPH + H+ (R00746, EC 1.1.1.2). Catalysed by alcohol dehydrogenase (NADP+): Mmcs_1836.
Ethanol <=> Acetaldehyde. Ethanol + NAD+ <=> Acetaldehyde + NADH + H+ (R00754, EC 1.1.1.1). Catalysed by alcohol dehydrogenase: Mmcs_3225; S-(hydroxymethyl)glutathione dehydrogenase / alcohol dehydrogenase: Mmcs_0137, Mmcs_4585; acetaldehyde dehydrogenase / alcohol dehydrogenase: Mmcs_0197; alcohol dehydrogenase, propanol-preferring: Mmcs_1096, Mmcs_3405.
D-Fructose 1-phosphate <=> Glycerone phosphate. D-Fructose 1-phosphate <=> Glycerone phosphate + D-Glyceraldehyde (R02568, EC 4.1.2.13). Catalysed by fructose-bisphosphate aldolase, class I: Mmcs_2704; fructose-bisphosphate aldolase, class II: Mmcs_0503.
alpha-D-Glucose <=> beta-D-Glucose (R01602, EC 5.1.3.3). Catalysed by aldose 1-epimerase: Mmcs_0469.
beta-D-Glucose <=> D-Glucono-1,5-lactone. beta-D-Glucose + NAD+ <=> D-Glucono-1,5-lactone + NADH + H+ (R01520, EC 1.1.1.47). Catalysed by glucose 1-dehydrogenase: Mmcs_2653.
beta-D-Glucose <=> D-Glucono-1,5-lactone. beta-D-Glucose + NADP+ <=> D-Glucono-1,5-lactone + NADPH + H+ (R01521, EC 1.1.1.47). Catalysed by glucose 1-dehydrogenase: Mmcs_2653.
beta-D-Glucose <=> beta-D-Glucose 6-phosphate. ATP + beta-D-Glucose <=> ADP + beta-D-Glucose 6-phosphate (R01600, EC 2.7.1.2). Catalysed by glucokinase: Mmcs_0965.
beta-D-Glucose <=> beta-D-Glucose 6-phosphate. Polyphosphate + beta-D-Glucose <=> Polyphosphate + beta-D-Glucose 6-phosphate (R02187, EC 2.7.1.63). Catalysed by polyphosphate glucokinase: Mmcs_2186.
alpha-D-Glucose <=> alpha-D-Glucose 6-phosphate. ATP + alpha-D-Glucose <=> ADP + alpha-D-Glucose 6-phosphate (R01786, EC 2.7.1.2). Catalysed by glucokinase: Mmcs_0965.
alpha-D-Glucose <=> alpha-D-Glucose 6-phosphate. Polyphosphate + alpha-D-Glucose <=> Polyphosphate + alpha-D-Glucose 6-phosphate (R02189, EC 2.7.1.63). Catalysed by polyphosphate glucokinase: Mmcs_2186.
D-Glucose 1-phosphate <=> alpha-D-Glucose 6-phosphate (R00959, EC 5.4.2.2). Catalysed by phosphoglucomutase: Mmcs_1728.
Butanal <=> Butanoyl-CoA. Butanal + CoA + NAD+ <=> Butanoyl-CoA + NADH + H+ (R01172, EC 1.2.1.10). Catalysed by acetaldehyde dehydrogenase / alcohol dehydrogenase: Mmcs_0197; acetaldehyde dehydrogenase: Mmcs_4660, Mmcs_5437.
Benzoyl phosphate <=> Benzoate. Benzoyl phosphate + H2O <=> Benzoate + Orthophosphate (R01421, EC 3.6.1.7). Catalysed by acylphosphatase: Mmcs_1952.
Cholesterol <=> Cholest-4-en-3-one. Cholesterol + Oxygen <=> Cholest-4-en-3-one + Hydrogen peroxide (R01459, EC 1.1.3.6). Catalysed by cholesterol oxidase: Mmcs_1170.
Cholest-4-en-3-one <=> Delta4-Dafachronic acid. Cholest-4-en-3-one + 6 Reduced ferredoxin + 6 H+ + 3 Oxygen <=> Delta4-Dafachronic acid + 6 Oxidized ferredoxin + 4 H2O (R11357, EC 1.14.15.29). Catalysed by cholest-4-en-3-one 26-monooxygenase: Mmcs_2723, Mmcs_4572, Mmcs_4677.
Delta4-Dafachronic acid <=> (25S)-3-Oxocholest-4-en-26-oyl-CoA. ATP + Delta4-Dafachronic acid + CoA <=> AMP + Diphosphate + (25S)-3-Oxocholest-4-en-26-oyl-CoA (R10770, EC 6.2.1.42). Catalysed by 3-oxocholest-4-en-26-oate---CoA ligase: Mmcs_1775, Mmcs_1786, Mmcs_2891, Mmcs_4627.
(25S)-3-Oxocholest-4-en-26-oyl-CoA <=> 3-Oxocholest-4,24-dien-26-oyl-CoA. (25S)-3-Oxocholest-4-en-26-oyl-CoA + Acceptor <=> 3-Oxocholest-4,24-dien-26-oyl-CoA + Reduced acceptor (R13463, EC 1.3.99.-). Catalysed by 3-oxocholest-4-en-26-oyl-CoA dehydrogenase alpha subunit: Mmcs_4622; 3-oxocholest-4-en-26-oyl-CoA dehydrogenase beta subunit: Mmcs_4623.
Cholest-4-en-3-one <=> (25R)-3-Oxocholest-4-en-26-oate. Cholest-4-en-3-one + 6 Reduced [2Fe-2S] ferredoxin + 3 Oxygen <=> (25R)-3-Oxocholest-4-en-26-oate + 6 Oxidized [2Fe-2S] ferredoxin + 4 H2O (R11361, EC 1.14.15.28). Catalysed by cholest-4-en-3-one 26-monooxygenase: Mmcs_4631.
(25R)-3-Oxocholest-4-en-26-oate <=> (25R)-3-Oxocholest-4-en-26-oyl-CoA. (25R)-3-Oxocholest-4-en-26-oate + ATP + CoA <=> (25R)-3-Oxocholest-4-en-26-oyl-CoA + AMP + Diphosphate (R13461, EC 6.2.1.42). Catalysed by 3-oxocholest-4-en-26-oate---CoA ligase: Mmcs_1775, Mmcs_1786, Mmcs_2891, Mmcs_4627.
Pyridoxine <=> Pyridoxal. Pyridoxine + NADP+ <=> Pyridoxal + NADPH + H+ (R01708, EC 1.1.1.65). Catalysed by pyridoxine 4-dehydrogenase: Mmcs_4872, Mmcs_5322.
Pyridoxamine <=> Pyridoxal. Pyridoxamine + H2O + Oxygen <=> Pyridoxal + Ammonia + Hydrogen peroxide (R01710, EC 1.4.3.5). Catalysed by pyridoxamine 5'-phosphate oxidase: Mmcs_4458.
Pyridoxine <=> Pyridoxal. Pyridoxine + Oxygen <=> Pyridoxal + Hydrogen peroxide (R01711, EC 1.4.3.5). Catalysed by pyridoxamine 5'-phosphate oxidase: Mmcs_4458.
L-Homoserine <=> O-Phospho-L-homoserine. ATP + L-Homoserine <=> ADP + O-Phospho-L-homoserine (R01771, EC 2.7.1.39). Catalysed by homoserine kinase: Mmcs_3894.
O-Phospho-L-homoserine <=> L-Threonine. O-Phospho-L-homoserine + H2O <=> L-Threonine + Orthophosphate (R01466, EC 4.2.3.1). Catalysed by threonine synthase: Mmcs_3895.
L-Threonine <=> Glycine. L-Threonine <=> Glycine + Acetaldehyde (R00751, EC 4.1.2.48). Catalysed by threonine aldolase: Mmcs_5263.
L-Homoserine <=> L-Aspartate 4-semialdehyde. L-Homoserine + NAD+ <=> L-Aspartate 4-semialdehyde + NADH + H+ (R01773, EC 1.1.1.3). Catalysed by homoserine dehydrogenase: Mmcs_3896.
L-Homoserine <=> L-Aspartate 4-semialdehyde. L-Homoserine + NADP+ <=> L-Aspartate 4-semialdehyde + NADPH + H+ (R01775, EC 1.1.1.3). Catalysed by homoserine dehydrogenase: Mmcs_3896.
L-Homoserine <=> O-Succinyl-L-homoserine. Succinyl-CoA + L-Homoserine <=> CoA + O-Succinyl-L-homoserine (R01777, EC 2.3.1.46). Catalysed by homoserine O-acetyltransferase/O-succinyltransferase: Mmcs_0036, Mmcs_1207, Mmcs_5345.
Androstenedione <=> Androsta-1,4-diene-3,17-dione. Androstenedione + Acceptor <=> Androsta-1,4-diene-3,17-dione + Reduced acceptor (R09884, EC 1.3.99.4). Catalysed by 3-oxosteroid 1-dehydrogenase: Mmcs_0287, Mmcs_0293, Mmcs_3784, Mmcs_4662.
Androsta-1,4-diene-3,17-dione <=> 9alpha-Hydroxyandrosta-1,4-diene-3,17-dione. Androsta-1,4-diene-3,17-dione + 2 Reduced ferredoxin + 2 H+ + Oxygen <=> 9alpha-Hydroxyandrosta-1,4-diene-3,17-dione + 2 Oxidized ferredoxin + H2O (R09860, EC 1.14.15.30). Catalysed by 3-ketosteroid 9alpha-monooxygenase subunit A: Mmcs_0296, Mmcs_1788, Mmcs_3569, Mmcs_4640; 3-ketosteroid 9alpha-monooxygenase subunit B: Mmcs_0319, Mmcs_3712, Mmcs_4710.
3-Hydroxy-9,10-secoandrosta-1,3,5(10)-triene-9,17-dione <=> 3,4-Dihydroxy-9,10-secoandrosta-1,3,5(10)-triene-9,17-dione. 3-Hydroxy-9,10-secoandrosta-1,3,5(10)-triene-9,17-dione + Reduced FMN + Oxygen <=> 3,4-Dihydroxy-9,10-secoandrosta-1,3,5(10)-triene-9,17-dione + FMN + H2O (R09819, EC 1.14.14.12). Catalysed by 3-hydroxy-9,10-secoandrosta-1,3,5(10)-triene-9,17-dione monooxygenase: Mmcs_0318, Mmcs_1594, Mmcs_4709.
3,4-Dihydroxy-9,10-secoandrosta-1,3,5(10)-triene-9,17-dione <=> 3-Hydroxy-5,9,17-trioxo-4,5:9,10-disecoandrosta-1(10),2-dien-4-oate. 3,4-Dihydroxy-9,10-secoandrosta-1,3,5(10)-triene-9,17-dione + Oxygen <=> 3-Hydroxy-5,9,17-trioxo-4,5:9,10-disecoandrosta-1(10),2-dien-4-oate (R04597, EC 1.13.11.25). Catalysed by 3,4-dihydroxy-9,10-secoandrosta-1,3,5(10)-triene-9,17-dione 4,5-dioxygenase: Mmcs_0317, Mmcs_4707.
Links 3-Hydroxy-5,9,17-trioxo-4,5:9,10-disecoandrosta-1(10),2-dien-4-oate and 3-[(3aS,4S,7aS)-7a-Methyl-1,5-dioxo-octahydro-1H-inden-4-yl]propanoate. 3-Hydroxy-5,9,17-trioxo-4,5:9,10-disecoandrosta-1(10),2-dien-4-oate + H2O <=> 3-[(3aS,4S,7aS)-7a-Methyl-1,5-dioxo-octahydro-1H-inden-4-yl]propanoate + (2Z,4Z)-2-Hydroxyhexa-2,4-dienoate (R09883, EC 3.7.1.17). Catalysed by 4,5:9,10-diseco-3-hydroxy-5,9,17-trioxoandrosta-1(10),2-diene-4-oate hydrolase: Mmcs_4708.
3-[(3aS,4S,7aS)-7a-Methyl-1,5-dioxo-octahydro-1H-inden-4-yl]propanoate <=> 3-[(3aS,4S,7aS)-7a-Methyl-1,5-dioxo-octahydro-1H-inden-4-yl]propanoyl-CoA. ATP + 3-[(3aS,4S,7aS)-7a-Methyl-1,5-dioxo-octahydro-1H-inden-4-yl]propanoate + CoA <=> AMP + Diphosphate + 3-[(3aS,4S,7aS)-7a-Methyl-1,5-dioxo-octahydro-1H-inden-4-yl]propanoyl-CoA (R10769, EC 6.2.1.41). Catalysed by HIP---CoA ligase: Mmcs_3655, Mmcs_4694.
3-[(3aS,4S,7aS)-7a-Methyl-1,5-dioxo-octahydro-1H-inden-4-yl]propanoyl-CoA <=> 3-[(3aS,4S,5R,7aS)-5-Hydroxy-7a-methyl-1-oxooctahydro-1H-inden-4-yl]propanoyl-CoA (R13475, EC 1.1.-.-). Catalysed by hydroxylacyl dehydrogenase: Mmcs_4692.
L-Rhamnose <=> L-Rhamnulose (R02437, EC 5.3.1.14). Catalysed by L-rhamnose isomerase / sugar isomerase: Mmcs_4391.
L-Rhamnulose <=> L-Rhamnulose 1-phosphate. ATP + L-Rhamnulose <=> ADP + L-Rhamnulose 1-phosphate (R03014, EC 2.7.1.5). Catalysed by rhamnulokinase: Mmcs_4389.
(S)-Lactate <=> Pyruvate. (S)-Lactate + NAD+ <=> Pyruvate + NADH + H+ (R00703, EC 1.1.1.27). Catalysed by L-lactate dehydrogenase: Mmcs_0382.
(4R,7R)-4-Isopropenyl-7-methyl-2-oxo-oxepanone <=> (3R)-6-Hydroxy-3-isopropenyl-heptanoate. (4R,7R)-4-Isopropenyl-7-methyl-2-oxo-oxepanone + H2O <=> (3R)-6-Hydroxy-3-isopropenyl-heptanoate (R06390, EC 3.1.1.83). Catalysed by epsilon-lactone hydrolase: Mmcs_1513, Mmcs_1535, Mmcs_3193.
Cyclohexanone <=> epsilon-Caprolactone. Cyclohexanone + Oxygen + NADPH + H+ <=> epsilon-Caprolactone + NADP+ + H2O (R02231, EC 1.14.13.22). Catalysed by cyclohexanone monooxygenase: Mmcs_2024, Mmcs_4405.
epsilon-Caprolactone <=> 6-Hydroxyhexanoic acid. epsilon-Caprolactone + H2O <=> 6-Hydroxyhexanoic acid (R03751, EC 3.1.1.83). Catalysed by epsilon-lactone hydrolase: Mmcs_1513, Mmcs_1535, Mmcs_3193.
4-Hydroxyphenylacetate <=> 3,4-Dihydroxyphenylacetate. 4-Hydroxyphenylacetate + Oxygen + NADH + H+ <=> 3,4-Dihydroxyphenylacetate + NAD+ + H2O (R02698, EC 1.14.14.9). Catalysed by 4-hydroxyphenylacetate 3-monooxygenase: Mmcs_2617; 4-hydroxyphenylacetate 3-monooxygenase: Mmcs_2605.

The pathway described above: Microbial metabolism in diverse environments - Mycobacterium sp. MCS
KEGG pathway mmc01120
